# Triacylglycerol Degradation TG(20:1(13Z)/22:1(13Z)/20:1(11Z)) (SMP0013903, PW014767)

Organism: Arabidopsis thaliana
Category: Metabolite Pathway / Metabolic

## Reactions and transport
1. Water + TG(20:1(13Z)/22:1(13Z)/20:1(11Z)) => DG(20:1(13Z)/22:1(13Z)/0:0) + Hydrogen Ion + 11Z-Eicosenoic acid; catalyst: triacylglycerol lipase (SDP1); EC 3.1.1.3
2. Water + DG(20:1(13Z)/22:1(13Z)/0:0) => MG(0:0/22:1(13Z)/0:0) + Hydrogen Ion + Paullinic acid; catalyst: diglyceride lipase (?); EC 3.1.1.34/3.1.1.79
3. MG(0:0/22:1(13Z)/0:0) => MG(22:1(13Z)/0:0/0:0); spontaneous
4. Water + MG(22:1(13Z)/0:0/0:0) => Glycerol + Hydrogen Ion + Erucic acid; catalyst: acylhydrolase (DSEL); EC 3.1.1.23
5. Glycerol + Adenosine triphosphate <=> Adenosine diphosphate + Hydrogen Ion + Glycerol 3-phosphate; catalyst: glycerol kinase (NHO1); EC 2.7.1.30
6. Transport: Glycerol 3-phosphate [Cytosol] => Glycerol 3-phosphate [Mitochondrial Inner Membrane]; transporter: glycerol 3-phosphate transporter (?)
7. Glycerol 3-phosphate + an electron-transfer quinone => Glycerone phosphate + electron-transfer quinol; catalyst: glycerol-3-phosphate dehydrogenase (SDP6); EC 1.1.5.3

## Linked pathways
diacylglycerol and triacylglycerol biosynthesis via TG(20:1(13Z)/22:1(13Z)/20:1(11Z))

## Proteins
glycerol kinase (NHO1, Q9M8L4); acylhydrolase (DSEL, O49523); glycerol 3-phosphate transporter (?, Z0Z000); glycerol-3-phosphate dehydrogenase (SDP6, Q9SS48); diglyceride lipase (?, Z0Z000); triacylglycerol lipase (SDP1, Q9LZA6)

## Metabolites
11Z-Eicosenoic acid; Adenosine diphosphate; Adenosine triphosphate; DG(20:1(13Z)/22:1(13Z)/0:0); Erucic acid; Glycerol; Glycerol 3-phosphate; Glycerone phosphate; Hydrogen Ion; MG(0:0/22:1(13Z)/0:0); MG(22:1(13Z)/0:0/0:0); Paullinic acid; TG(20:1(13Z)/22:1(13Z)/20:1(11Z)); Water; an electron-transfer quinone; electron-transfer quinol

## Description
In higher plants, the primary seed storage reserve is triacylglycerol rather than carbohydrates. Thus, triacylglycerol degradation is an important pathway from which plants obtain energy for growth. First, triacylglycerol lipase, an enzyme localized to the oil body (storage vacuole) membrane, catalyzes the conversion of a triglyceride into a 1,2-diglyceride. Second, the predicted enzyme diglyceride lipase (coloured orange in the image) is theorized to catalyze the conversion of a 1,2-diglyceride iinto a 2-acylglycerol. Third, a 2-acylglycerol is spontaneously converted into a 1-monoglyceride. Fourth, acylhydrolase catalyzes the conversion of a 1-monoglyceride into glycerol. Fifth, glycerol kinase catalyzes the conversion of glycerol into glycerol 3-phosphate. Sixth, glycerol-3-phosphate dehydrogenase (coloured dark green in the image), localized to the mitochondrial inner membrane, catalyzes the conversion of glycerol 3-phosphate into glycerone phosphate.

## References
PMID 22303259, PMID 21477884, PMID 14756771, PMID 12586344, PMID 11130712, PMID 27862469, PMID 11130713